Glycerophospholipid metabolism in Yarrowia lipolytica
Subsystem of v4.1.2 (Halion1/dFBA-Y.lipo), a genome-scale metabolic model of Yarrowia lipolytica. It holds 46 reactions and 30 genes.

- CTP + H+ + phosphatidate <-> diphosphate + CDP-diacylglycerol in the mitochondrial membrane. CDP-diacylglycerol synthase (EC 2.7.7.41), encoded by YALI0E14443g. Reaction included due to bidirectional BLAST with S. cerevisiae gene, collapsed lipid metabolism
- CDP-diacylglycerol + phosphatidylglycerol -> H+ + CMP + cardiolipin in the mitochondrial membrane. cardiolipin synthase (EC 2.7.8.-), encoded by YALI0F23837g. Reaction included due to bidirectional BLAST with S. cerevisiae gene, collapsed lipid metabolism
- H2O + cardiolipin -> H+ + monolysocardiolipin + fatty acid in the mitochondrial membrane. CL phospholipase (EC 3.5.1.-), encoded by YALI0D17842g. PMID 22345606. Reaction included due to bidirectional BLAST with S. cerevisiae gene, collapsed lipid metabolism
- phosphatidylcholine + monolysocardiolipin <-> cardiolipin + 1-acylglycerophosphocholine in the mitochondrial membrane. MLCL:PC acyltransferase (EC 2.3.1.23), encoded by YALI0C14036g. PMID 22345606. Reaction included due to bidirectional BLAST with S. cerevisiae gene, collapsed lipid metabolism
- glycerol 3-phosphate + CDP-diacylglycerol -> H+ + CMP + 3-(3-sn-phosphatidyl)-sn-glycerol 1-phosphate in the mitochondrial membrane. phosphatidylglycerolphosphate synthase (EC 2.7.8.5), encoded by YALI0E14102g. Reaction included due to bidirectional BLAST with S. cerevisiae gene, collapsed lipid metabolism
- H2O + 3-(3-sn-phosphatidyl)-sn-glycerol 1-phosphate -> phosphate + phosphatidylglycerol in the mitochondrial membrane. PGP phosphatase (EC 3.1.3.27), encoded by YALI0A14157g. PMID 22345606. Reaction included due to bidirectional BLAST with S. cerevisiae gene, collapsed lipid metabolism
- H2O + phosphatidylglycerol -> H+ + glycerol 3-phosphate + diglyceride in the mitochondrial membrane. PG phospholipase C (EC 3.1.4.-), encoded by YALI0F08217g. PMID 22345606. Reaction included due to bidirectional BLAST with S. cerevisiae gene, collapsed lipid metabolism
- CDP-ethanolamine + diglyceride -> H+ + CMP + phosphatidylethanolamine in the endoplasmic reticulum membrane. choline/ethanolaminephosphotransferase (EC 2.7.8.1), encoded by YALI0C10989g. Reaction included due to bidirectional BLAST with S. cerevisiae gene, collapsed lipid metabolism
- S-adenosyl-L-methionine + phosphatidylethanolamine -> H+ + S-adenosyl-L-homocysteine + phosphatidyl-N-methylethanolamine in the endoplasmic reticulum membrane. phosphatidylethanolamine methyltransferase (EC 2.1.1.17), encoded by YALI0E06061g or YALI0E12441g. Reaction included due to bidirectional BLAST with S. cerevisiae gene, collapsed lipid metabolism
- S-adenosyl-L-methionine + phosphatidyl-N-methylethanolamine -> H+ + S-adenosyl-L-homocysteine + phosphatidyl-N,N-dimethylethanolamine in the endoplasmic reticulum membrane. phospholipid methyltransferase (EC 2.1.1.71), encoded by YALI0E12441g. Reaction included due to bidirectional BLAST with S. cerevisiae gene, collapsed lipid metabolism
- S-adenosyl-L-methionine + phosphatidyl-N,N-dimethylethanolamine -> H+ + S-adenosyl-L-homocysteine + phosphatidylcholine in the endoplasmic reticulum membrane. phospholipid methyltransferase (EC 2.1.1.71), encoded by YALI0E12441g. Reaction included due to bidirectional BLAST with S. cerevisiae gene, collapsed lipid metabolism
- H2O + phosphatidylcholine -> H+ + 1-acylglycerophosphocholine + fatty acid in the endoplasmic reticulum membrane. PC phospholipase B (EC 3.1.1.5), encoded by YALI0B11044g. PMID 22345606. Reaction included due to bidirectional BLAST with S. cerevisiae gene, collapsed lipid metabolism
- H2O + 1-acylglycerophosphocholine -> H+ + sn-glycero-3-phosphocholine + fatty acid in the endoplasmic reticulum membrane. LPC phospholipase B (EC 3.1.1.5), encoded by YALI0B11044g. PMID 22345606. Reaction included due to bidirectional BLAST with S. cerevisiae gene, collapsed lipid metabolism
- CDP-choline + diglyceride -> H+ + CMP + phosphatidylcholine in the endoplasmic reticulum membrane. cholinephosphotransferase (EC 2.7.8.2), encoded by YALI0C10989g. Reaction included due to bidirectional BLAST with S. cerevisiae gene, collapsed lipid metabolism
- ATP + ethanolamine -> ADP + H+ + O-phosphoethanolamine in the cytoplasm. ethanolamine kinase (EC 2.7.1.32, 2.7.1.82), encoded by YALI0E16907g. PMID 9506987. KEGG R01468. Reaction included due to orthology with S. cerevisiae gene, added by getModelFromHomology
- CTP + H+ + O-phosphoethanolamine -> CDP-ethanolamine + diphosphate in the cytoplasm. phosphoethanolamine cytidyltransferase (EC 2.7.7.14), encoded by YALI0C06303g. KEGG R02038. Reaction included due to orthology with S. cerevisiae gene, added by getModelFromHomology
- dihydroxyacetone phosphate + H+ + NADH -> glycerol 3-phosphate + NAD in the cytoplasm. glycerol-3-phosphate dehydrogenase (NAD) (EC 1.1.1.8), encoded by YALI0B02948g. PMID 8196651. KEGG R00842. Reaction included due to orthology and bidirectional BLAST with S. cerevisiae gene, added by getModelFromHomology
- dihydroxyacetone phosphate + acyl-CoA -> coenzyme A + acylglycerone phosphate in the endoplasmic reticulum membrane. glycerol-3-phosphate/dihydroxyacetone phosphate acyltransferase (EC 2.3.1.42), encoded by YALI0C00209g. Reaction included due to bidirectional BLAST with S. cerevisiae gene, collapsed lipid metabolism
- dihydroxyacetone phosphate + acyl-CoA -> coenzyme A + acylglycerone phosphate in the lipid particle. glycerol-3-phosphate/dihydroxyacetone phosphate acyltransferase (EC 2.3.1.42), encoded by YALI0C00209g. Reaction included due to bidirectional BLAST with S. cerevisiae gene, collapsed lipid metabolism
- H+ + NADPH + acylglycerone phosphate <-> NADP(+) + 1-acyl-sn-glycerol 3-phosphate in the lipid particle. acyldihydroxyacetonephosphate reductase, no gene assigned. Reaction curated by previous model reconstruction (iNL895, iYL619_PCP, etc.)
- glycerol 3-phosphate + acyl-CoA -> coenzyme A + 1-acyl-sn-glycerol 3-phosphate in the endoplasmic reticulum membrane. glycerol-3-phosphate/dihydroxyacetone phosphate acyltransferase (EC 2.3.1.15), encoded by YALI0C00209g. Reaction included due to bidirectional BLAST with S. cerevisiae gene, collapsed lipid metabolism
- H2O + sn-glycero-3-phosphocholine -> choline + glycerol 3-phosphate + H+ in the cytoplasm. glycerophosphodiester phosphodiesterase (glycerophosphocholine) (EC 3.1.4.46), encoded by YALI0E32791g. PMID 16141200. KEGG R01030. Reaction included due to orthology with S. cerevisiae gene, added by getModelFromHomology
- ATP + choline -> ADP + choline phosphate + H+ in the cytoplasm. choline kinase (EC 2.7.1.32), encoded by YALI0E16907g. PMID 10329685. KEGG R01021. Reaction included due to orthology with S. cerevisiae gene, added by getModelFromHomology
- choline phosphate + CTP + H+ -> CDP-choline + diphosphate in the cytoplasm. choline phosphate cytididyltransferase (EC 2.7.7.15), encoded by YALI0D18271g. KEGG R01890. Reaction included due to orthology and bidirectional BLAST with S. cerevisiae gene, added by getModelFromHomology
- H+ + phosphatidyl-L-serine -> carbon dioxide + phosphatidylethanolamine in the mitochondrial membrane. phosphatidylserine decarboxylase (EC 4.1.1.65), encoded by YALI0D21604g. Reaction included due to bidirectional BLAST with S. cerevisiae gene, collapsed lipid metabolism
- H+ + phosphatidyl-L-serine -> carbon dioxide + phosphatidylethanolamine in the Golgi membrane. phosphatidylserine decarboxylase (EC 4.1.1.65), encoded by YALI0D03480g. Reaction included due to bidirectional BLAST with S. cerevisiae gene, collapsed lipid metabolism
- H+ + phosphatidyl-L-serine -> carbon dioxide + phosphatidylethanolamine in the vacuolar membrane. phosphatidylserine decarboxylase (EC 4.1.1.65), encoded by YALI0D03480g. Reaction included due to bidirectional BLAST with S. cerevisiae gene, collapsed lipid metabolism
- H2O + phosphatidylcholine -> choline + H+ + phosphatidate in the cell envelope. phospholipase D, encoded by YALI0E18898g. Reaction included due to bidirectional BLAST with S. cerevisiae gene, collapsed lipid metabolism
- CTP + diglyceride -> H+ + CDP + phosphatidate in the endoplasmic reticulum membrane. DAG kinase (EC 2.7.1.174), encoded by YALI0F19052g. PMID 22345606. Reaction included due to bidirectional BLAST with S. cerevisiae gene, collapsed lipid metabolism
- H+ + CTP + phosphatidate <-> diphosphate + CDP-diacylglycerol in the endoplasmic reticulum membrane. CDP-diacylglycerol synthase (EC 2.7.7.41), encoded by YALI0E14443g. Reaction included due to bidirectional BLAST with S. cerevisiae gene, collapsed lipid metabolism
- myo-inositol + CDP-diacylglycerol -> H+ + CMP + 1-phosphatidyl-1D-myo-inositol in the endoplasmic reticulum membrane. phosphatidylinositol synthase (EC 2.7.8.11), encoded by YALI0F20328g. Reaction included due to bidirectional BLAST with S. cerevisiae gene, collapsed lipid metabolism
- L-serine + CDP-diacylglycerol -> H+ + CMP + phosphatidyl-L-serine in the endoplasmic reticulum membrane. PS synthase (EC 2.7.8.8), encoded by YALI0D08514g. Reaction included due to bidirectional BLAST with S. cerevisiae gene, collapsed lipid metabolism
- H2O + phosphatidylcholine -> H+ + 1-acylglycerophosphocholine + fatty acid in the cell envelope. PC phospholipase B (EC 3.1.1.5), encoded by YALI0E16060g or YALI0D08206g or YALI0B01771g or YALI0E22462g. PMID 22345606. Reaction included due to bidirectional BLAST with S. cerevisiae gene, collapsed lipid metabolism
- H2O + 1-acylglycerophosphocholine -> H+ + sn-glycero-3-phosphocholine + fatty acid in the cell envelope. LPC phospholipase B (EC 3.1.1.5), encoded by YALI0E16060g or YALI0D08206g or YALI0B01771g or YALI0E22462g. PMID 22345606. Reaction included due to bidirectional BLAST with S. cerevisiae gene, collapsed lipid metabolism
- H2O + phosphatidylethanolamine -> H+ + fatty acid + 1-acylglycerophosphoethanolamine in the cell envelope. PE phospholipase B (EC 3.1.1.5), encoded by YALI0E16060g or YALI0D08206g or YALI0B01771g or YALI0E22462g. PMID 22345606. Reaction included due to bidirectional BLAST with S. cerevisiae gene, collapsed lipid metabolism
- H2O + 1-acylglycerophosphoethanolamine -> H+ + sn-glycero-3-phosphoethanolamine + fatty acid in the cell envelope. LPE phospholipase B (EC 3.1.1.5), encoded by YALI0E16060g or YALI0D08206g or YALI0B01771g or YALI0E22462g. PMID 22345606. Reaction included due to bidirectional BLAST with S. cerevisiae gene, collapsed lipid metabolism
- H2O + phosphatidyl-L-serine -> H+ + fatty acid + 1-acylglycerophosphoserine in the cell envelope. PS phospholipase B (EC 3.1.1.5), encoded by YALI0E16060g or YALI0D08206g or YALI0B01771g or YALI0E22462g. PMID 22345606. Reaction included due to bidirectional BLAST with S. cerevisiae gene, collapsed lipid metabolism
- H2O + 1-acylglycerophosphoserine -> H+ + sn-glycero-3-phosphoserine + fatty acid in the cell envelope. LPS phospholipase B (EC 3.1.1.5), encoded by YALI0E16060g or YALI0D08206g or YALI0B01771g or YALI0E22462g. PMID 22345606. Reaction included due to bidirectional BLAST with S. cerevisiae gene, collapsed lipid metabolism
- H2O + 1-phosphatidyl-1D-myo-inositol -> H+ + fatty acid + 1-acylglycerophosphoinositol in the cell envelope. PI phospholipase B (EC 3.1.1.5), encoded by YALI0E16060g or YALI0D08206g or YALI0B01771g or YALI0E22462g. PMID 22345606. Reaction included due to bidirectional BLAST with S. cerevisiae gene, collapsed lipid metabolism
- H2O + 1-acylglycerophosphoinositol -> H+ + 1-(sn-glycero-3-phospho)-1D-myo-inositol + fatty acid in the cell envelope. LPI phospholipase B (EC 3.1.1.5), encoded by YALI0E16060g or YALI0D08206g or YALI0B01771g or YALI0E22462g. PMID 22345606. Reaction included due to bidirectional BLAST with S. cerevisiae gene, collapsed lipid metabolism
- H2O + 1,2-diacylglycerol 3-diphosphate -> phosphate + H+ + phosphatidate in the vacuolar membrane. DGPP phosphatase (EC 3.1.3.4, 3.1.3.81), encoded by YALI0B14531g. PMID 22345606. Reaction included due to bidirectional BLAST with S. cerevisiae gene, collapsed lipid metabolism
- H2O + 1-acyl-sn-glycerol 3-phosphate -> phosphate + 1-monoglyceride in the vacuolar membrane. lysoPA phosphatase, vacuolar membrane (EC 3.1.3.4, 3.1.3.81), encoded by YALI0B14531g. PMID 22345606. Reaction included due to bidirectional BLAST with S. cerevisiae gene, collapsed lipid metabolism
- H2O + phosphatidylcholine -> H+ + fatty acid + 1-acylglycerophosphocholine in the lipid particle. PC phospholipase A2, lipid particle (EC 3.1.1.3), encoded by YALI0F10010g. PMID 22345606. Reaction included due to bidirectional BLAST with S. cerevisiae gene, collapsed lipid metabolism
- H2O + phosphatidylethanolamine -> H+ + fatty acid + 1-acylglycerophosphoethanolamine in the lipid particle. PE phospholipase A2, lipid particle (EC 3.1.1.3), encoded by YALI0F10010g. PMID 22345606. Reaction included due to bidirectional BLAST with S. cerevisiae gene, collapsed lipid metabolism
- FAD + glycerol 3-phosphate -> dihydroxyacetone phosphate + FADH2 in the mitochondrion. glycerol-3-phosphate dehydrogenase (fad) (EC 1.1.5.3), encoded by YALI0B13970g. KEGG R00848. Reaction included due to orthology and bidirectional BLAST with S. cerevisiae gene, added by getModelFromHomology
- dihydroxyacetone phosphate + H+ + NADH -> glycerol 3-phosphate + NAD in the mitochondrion. glycerol-3-phosphate dehydrogenase (NAD) (EC 1.1.1.8), encoded by YALI0B02948g. KEGG R00842. Reaction included due to orthology and bidirectional BLAST with S. cerevisiae gene, added by getModelFromHomology